# Ascorbate and aldarate metabolism - Erythrobacter sp. BLCC-B19
KEGG pathway erq00053
Organism: Erythrobacter sp. BLCC-B19 (Prokaryotes > Bacteria > Alphaproteobacteria > Erythrobacter)
Projected from a reference pathway through KEGG orthologs, so not all of it need apply to this organism.
Only part of this genome's gene assignments is listed here.
Class: Metabolism > Carbohydrate metabolism

UDP-GlcA/GalA biosynthesis, UDP-Glc => UDP-GlcA => UDP-GalA (module M00999, complete in this genome):
(1) UDP-glucose => UDP-glucuronate. UDP-glucose + H2O + 2 NAD+ <=> UDP-glucuronate + 2 NADH + 2 H+ (R00286, EC 1.1.1.22). Catalysed by UDPglucose 6-dehydrogenase: PS060_03265.
(2) UDP-glucuronate <=> UDP-D-galacturonate (R01385, EC 5.1.3.6). Catalysed by UDP-glucuronate 4-epimerase: PS060_05930.

Further reactions:
  L-Gulonate <=> L-Gulono-1,4-lactone. L-Gulono-1,4-lactone + H2O <=> L-Gulonate (R02933, EC 3.1.1.17). Catalysed by gluconolactonase: PS060_08395.

Modules complete in this genome:
  UDP-GlcA/GalA biosynthesis, UDP-Glc => UDP-GlcA => UDP-GalA (M00999)
